SRR9275007.asm1 (Gibbons-Lab/2021_microbiome_course_data): Cofactor and Prosthetic Group Biosynthesis
Organism: an organism or community that the file does not name
104 reactions and 70 genes.
The model file names no subsystems; reactions are grouped by the subsystem or pathway that their identifiers have in BiGG, VMH, KEGG or MetaCyc, so a group may be only a fragment of its pathway.

1. 4-amino-4-deoxychorismate synthase, EC 2.6.1.85
   Chorismate + L-Glutamine -> 4-amino-4-deoxychorismate + L-Glutamate  (cytosol)
   Genes: k141_62_8 or k141_9_20 or (k141_62_8 and k141_9_20)
   Rhea 11672, 11673; KEGG R01716; MetaNetX MNXR95440

2. 4-aminobenzoate synthase, EC 4.1.3.38
   4-amino-4-deoxychorismate -> 4-Aminobenzoate + H+ + Pyruvate  (cytosol)
   Genes: k141_9_20
   Rhea 16201, 16202; KEGG R05553; MetaNetX MNXR95436

3. Dihydropteroate synthase, EC 2.5.1.15
   4-Aminobenzoate + 6-hydroxymethyl-dihydropterin pyrophosphate -> Dihydropteroate + Diphosphate  (cytosol)
   Genes: k141_32_163
   Rhea 19949, 19950; KEGG R03067; MetaNetX MNXR140085

4. Dihydrofolate synthase, EC 6.3.2.12, 6.3.2.17
   ATP + Dihydropteroate + L-Glutamate -> ADP + 7,8-Dihydrofolate + H+ + Phosphate  (cytosol)
   Genes: k141_53_150
   Rhea 23584, 23585; KEGG R02237; MetaNetX MNXR140043

5. Dihydrofolate reductase, EC 1.5.1.3
   7,8-Dihydrofolate + H+ + NADPH <-> NADP+ + 5,6,7,8-Tetrahydrofolate  (cytosol)
   Genes: k141_32_143 or k141_32_144 or k141_32_163
   Rhea 15009, 15010; KEGG R00939; MetaNetX MNXR97401

6. 1-deoxy-D-xylulose 5-phosphate synthase, EC 2.2.1.7
   Glyceraldehyde 3-phosphate + H+ + Pyruvate -> CO2 + 1-deoxy-D-xylulose 5-phosphate  (cytosol)
   Genes: k141_46_23
   Rhea 12605, 12606; KEGG R05636; MetaNetX MNXR97831

7. 1-deoxy-D-xylulose reductoisomerase, EC 1.1.1.267
   1-deoxy-D-xylulose 5-phosphate + H+ + NADPH -> 2-C-methyl-D-erythritol 4-phosphate + NADP+  (cytosol)
   Genes: k141_37_35
   Rhea 13717, 13718; KEGG R05688; MetaNetX MNXR97830

8. 2-C-methyl-D-erythritol 4-phosphate cytidylyltransferase, EC 2.7.7.60
   2-C-methyl-D-erythritol 4-phosphate + CTP + H+ -> 4-(cytidine 5'-diphospho)-2-C-methyl-D-erythritol + Diphosphate  (cytosol)
   Genes: k141_69_40
   Rhea 13429, 13430; KEGG R05633; MetaNetX MNXR96807

9. 4-(cytidine 5'-diphospho)-2-C-methyl-D-erythritol kinase, EC 2.7.1.148
   4-(cytidine 5'-diphospho)-2-C-methyl-D-erythritol + ATP -> 2-phospho-4-(cytidine 5'-diphospho)-2-C-methyl-D-erythritol + ADP + H+  (cytosol)
   Genes: k141_51_16
   Rhea 18437, 18438; KEGG R05634; MetaNetX MNXR96558

10. 2-C-methyl-D-erythritol 2,4-cyclodiphosphate synthase, EC 4.6.1.12
   2-phospho-4-(cytidine 5'-diphospho)-2-C-methyl-D-erythritol -> 2-C-methyl-D-erythritol 2,4-cyclodiphosphate + CMP  (cytosol)
   Genes: k141_46_158
   Rhea 23864, 23865; KEGG R05637; MetaNetX MNXR101424

11. 2C-methyl-D-erythritol 2,4 cyclodiphosphate dehydratase
   2-C-methyl-D-erythritol 2,4-cyclodiphosphate + NADH -> 1-hydroxy-2-methyl-2-(E)-butenyl 4-diphosphate + H2O + NAD+  (cytosol)
   Genes: k141_37_34
   MetaNetX MNXR101448

12. 1-hydroxy-2-methyl-2-(E)-butenyl 4-diphosphate reductase (dmpp), EC 1.17.1.2
   1-hydroxy-2-methyl-2-(E)-butenyl 4-diphosphate + H+ + NADH -> Dimethylallyl diphosphate + H2O + NAD+  (cytosol)
   Genes: k141_46_163 or k141_53_142
   MetaNetX MNXR97524

13. Dimethylallyltranstransferase, EC 2.5.1.1
   Dimethylallyl diphosphate + Isopentenyl diphosphate -> Geranyl diphosphate + Diphosphate  (cytosol)
   Genes: k141_53_76
   Rhea 22408, 22409; KEGG R01658; MetaNetX MNXR97512

14. Geranyltranstransferase, EC 2.5.1.10
   Geranyl diphosphate + Isopentenyl diphosphate -> Farnesyl diphosphate + Diphosphate  (cytosol)
   Genes: k141_37_31 or k141_53_76
   Rhea 19361, 19362; KEGG R02003; MetaNetX MNXR99634

15. Octaprenyl pyrophosphate synthase, EC 2.5.1.90
   Farnesyl diphosphate + 5 Isopentenyl diphosphate -> All-trans-Octaprenyl diphosphate + 5 Diphosphate  (cytosol)
   Genes: k141_53_76
   Rhea 27798, 27799; KEGG R09248; MetaNetX MNXR102153

16. 1,4-dihydroxy-2-naphthoate octaprenyltransferase
   1,4-Dihydroxy-2-naphthoate + All-trans-Octaprenyl diphosphate -> 2-Demethylmenaquinone 8 + CO2 + H+ + Diphosphate  (cytosol)
   Genes: k141_32_132
   MetaNetX MNXR97406

17. S-adenosylmethione:2-demethylmenaquinone methyltransferase
   2-Demethylmenaquinone 8 + S-Adenosyl-L-methionine -> S-Adenosyl-L-homocysteine + H+ + Menaquinone 8  (cytosol)
   MetaNetX MNXR95823

18. L-aspartate oxidase
   L-Aspartate + Menaquinone 8 -> H+ + Iminoaspartate + Menaquinol 8  (cytosol)
   Genes: k141_53_127
   Rhea 29191, 29192; MetaNetX MNXR96092

19. Quinolinate synthase, EC 2.5.1.72
   Dihydroxyacetone phosphate + Iminoaspartate -> 2 H2O + Phosphate + Quinolinate  (cytosol)
   Genes: k141_53_128
   Rhea 25888, 25889; KEGG R04292; MetaNetX MNXR103400

20. Nicotinate-nucleotide diphosphorylase (carboxylating), EC 2.4.2.19
   2 H+ + 5-Phospho-alpha-D-ribose 1-diphosphate + Quinolinate -> CO2 + Nicotinate D-ribonucleotide + Diphosphate  (cytosol)
   Genes: k141_53_126
   Rhea 12733, 12734; KEGG R03348; MetaNetX MNXR101980

21. 1,4-dihydroxy-2-naphthoate octaprenyltransferase, EC 2.5.1.74
   1,4-Dihydroxy-2-naphthoate + H+ + All-trans-Octaprenyl diphosphate -> 2-Demethylmenaquinol 8 + CO2 + Diphosphate  (cytosol)
   Genes: k141_32_132
   Rhea 30099, 30100; MetaNetX MNXR97408

22. Hydroxybenzoate octaprenyltransferase, EC 2.5.1.39
   4-Hydroxybenzoate + All-trans-Octaprenyl diphosphate -> 3-Octaprenyl-4-hydroxybenzoate + Diphosphate  (cytosol)
   Rhea 27782, 27783; KEGG R05615; MetaNetX MNXR100566

23. Octaprenyl-hydroxybenzoate decarboxylase, EC 4.1.1.98
   3-Octaprenyl-4-hydroxybenzoate + H+ -> 2-Octaprenylphenol + CO2  (cytosol)
   Rhea 27778, 27779; KEGG R04986; MetaNetX MNXR102201

24. 2-Octaprenylphenol hydroxylase
   2-Octaprenylphenol + 0.5 O2 -> 2-Octaprenyl-6-hydroxyphenol  (cytosol)
   Genes: k141_23_86
   MetaNetX MNXR102203

25. Undecaprenyl diphosphate synthase, EC 2.5.1.31
   Farnesyl diphosphate + 8 Isopentenyl diphosphate + H+ -> 8 Diphosphate + Undecaprenyl diphosphate  (cytosol)
   Genes: k141_37_31
   MetaNetX MNXR105043

26. 1-hydroxy-2-methyl-2-(E)-butenyl 4-diphosphate reductase (ipdp), EC 1.17.1.2
   1-hydroxy-2-methyl-2-(E)-butenyl 4-diphosphate + H+ + NADH -> H2O + Isopentenyl diphosphate + NAD+  (cytosol)
   Genes: k141_46_163 or k141_53_142
   MetaNetX MNXR100874

27. Thiazole phosphate synthesis
   ATP + L-Cysteine + 1-deoxy-D-xylulose 5-phosphate + L-Tyrosine -> 4-Hydroxy-benzyl alcohol + 4-Methyl-5-(2-phosphoethyl)-thiazole + L-Alanine + AMP + CO2 + H2O + H+ + Diphosphate  (cytosol)
   Genes: k141_46_102 or k141_46_103 or k141_53_125 or (k141_46_102 and k141_46_103) or (k141_46_102 and k141_53_125) or (k141_46_103 and k141_53_125) or (k141_46_102 and k141_46_103 and k141_53_125)
   MetaNetX MNXR104858

28. Thiamine-phosphate diphosphorylase, EC 2.5.1.3
   2-Methyl-4-amino-5-hydroxymethylpyrimidine diphosphate + 4-Methyl-5-(2-phosphoethyl)-thiazole + H+ -> Diphosphate + Thiamin monophosphate  (cytosol)
   Genes: k141_37_17 or k141_37_19
   Rhea 22328, 22329; KEGG R03223; MetaNetX MNXR104908

29. Thiamine-phosphate kinase, EC 2.7.4.16
   ATP + Thiamin monophosphate -> ADP + Thiamine diphosphate  (cytosol)
   Rhea 15913, 15914; KEGG R00617; MetaNetX MNXR104907

30. Thiamin pyrophosphatase, EC 3.6.1.-, 3.6.1.15
   H2O + Thiamine diphosphate -> H+ + Phosphate + Thiamin monophosphate  (cytosol)
   Genes: k141_27_33
   Rhea 27998, 27999; KEGG R00615; MetaNetX MNXR104756

31. Alanine transaminase
   L-Alanine + Pyridoxal 5'-phosphate -> Pyridoxamine 5'-phosphate + Pyruvate  (cytosol)
   Genes: k141_46_124
   Rhea 30023, 30024; MetaNetX MNXR95699

32. Hypothetical enyme, EC 3.1.3.74
   H2O + Pyridoxamine 5'-phosphate -> Phosphate + Pyridoxamine  (cytosol)
   Rhea 25135, 25136; KEGG R02494; MetaNetX MNXR100763

33. Pyridoxamine kinase, EC 2.7.1.35
   ATP + Pyridoxamine -> ADP + H+ + Pyridoxamine 5'-phosphate  (cytosol)
   Genes: k141_24_11
   Rhea 25104, 25105; KEGG R02493; MetaNetX MNXR103357

34. Glutamyl-tRNA synthetase, EC 6.1.1.17, 6.1.1.24
   ATP + L-Glutamate + TRNA (Glu) -> AMP + L-Glutamyl-tRNA(Glu) + Diphosphate  (cytosol)
   Genes: k141_15_2
   KEGG R05578; MetaNetX MNXR100295

35. Glutamyl-tRNA reductase, EC 1.2.1.70
   L-Glutamyl-tRNA(Glu) + H+ + NADPH -> L-Glutamate 1-semialdehyde + NADP+ + TRNA (Glu)  (cytosol)
   KEGG R04109; MetaNetX MNXR100294

36. Glutamate-1-semialdehyde aminotransferase, EC 5.4.3.8
   L-Glutamate 1-semialdehyde <-> 5-Amino-4-oxopentanoate  (cytosol)
   Genes: k141_51_48
   Rhea 14265, 14266; KEGG R02272; MetaNetX MNXR99850

37. Porphobilinogen synthase, EC 4.2.1.24
   2 5-Amino-4-oxopentanoate -> 2 H2O + H+ + Porphobilinogen  (cytosol)
   Rhea 24064, 24065; KEGG R00036; MetaNetX MNXR103095

38. Pyridoxal 5-phosphate synthase, EC 4.3.3.6
   Glyceraldehyde 3-phosphate + L-Glutamine + D-Ribulose 5-phosphate <-> L-Glutamate + 3 H2O + H+ + Phosphate + Pyridoxal 5'-phosphate  (cytosol)
   Genes: k141_46_10 or (k141_46_10 and k141_46_11)
   KEGG R07456; MetaNetX MNXR103369

39. D-alanine transaminase
   D-Alanine + Pyridoxal 5'-phosphate -> Pyridoxamine 5'-phosphate + Pyruvate  (cytosol)
   Genes: k141_46_124
   Rhea 28562, 28563; KEGG R01147; MetaNetX MNXR95697

40. Pyridoxal 5-phosphate phosphatase, EC 3.1.3.74
   H2O + Pyridoxal 5'-phosphate -> Phosphate + Pyridoxal  (cytosol)
   Genes: k141_21_62
   Rhea 20533, 20534; KEGG R00173; MetaNetX MNXR103368

41. 4-amino-2-methyl-5-phosphomethylpyrimidine synthetase
   5-amino-1-(5-phospho-D-ribosyl)imidazole + H2O + NAD+ -> 4-Amino-2-methyl-5-phosphomethylpyrimidine + 2 Formate + 3 H+ + NADH  (cytosol)
   Genes: k141_37_17
   MetaNetX MNXR142626

42. Phosphomethylpyrimidine kinase, EC 2.7.4.7
   4-Amino-2-methyl-5-phosphomethylpyrimidine + ATP -> 2-Methyl-4-amino-5-hydroxymethylpyrimidine diphosphate + ADP  (cytosol)
   Genes: k141_24_11 or k141_37_19
   MetaNetX MNXR143305

43. 5-amino-6-(5-phosphoribosylamino)uracil reductase, EC 1.1.1.193
   5-Amino-6-(5'-phosphoribosylamino)uracil + H+ + NADPH -> 5-Amino-6-(5'-phosphoribitylamino)uracil + NADP+  (cytosol)
   Genes: k141_13_10
   Rhea 17845, 17846; KEGG R03458; MetaNetX MNXR95898

44. Pyrimidine phosphatase, EC 3.1.3.-, 3.1.3.104
   5-Amino-6-(5'-phosphoribitylamino)uracil + H2O -> 4-(1-D-Ribitylamino)-5-aminouracil + Phosphate  (cytosol)
   Rhea 25197, 25198; KEGG R07280; MetaNetX MNXR96145

45. Riboflavin synthase, EC 2.5.1.78, 2.5.1.9
   4-(1-D-Ribitylamino)-5-aminouracil + 3,4-dihydroxy-2-butanone 4-phosphate -> 6,7-Dimethyl-8-(1-D-ribityl)lumazine + 2 H2O + Phosphate  (cytosol)
   KEGG R04457; MetaNetX MNXR97501

46. Riboflavin synthase, EC 2.5.1.9
   2 6,7-Dimethyl-8-(1-D-ribityl)lumazine -> 4-(1-D-Ribitylamino)-5-aminouracil + Riboflavin C17H20N4O6  (cytosol)
   Rhea 20772, 20773; KEGG R00066; MetaNetX MNXR103430

47. Riboflavin kinase, EC 2.7.1.26
   ATP + Riboflavin C17H20N4O6 -> ADP + FMN C17H19N4O9P + H+  (cytosol)
   Genes: k141_32_100
   Rhea 14357, 14358; KEGG R00549; MetaNetX MNXR103429

48. FMN adenylyltransferase, EC 2.7.7.2
   ATP + FMN C17H19N4O9P + H+ -> FAD + Diphosphate  (cytosol)
   Genes: k141_32_100
   Rhea 17237, 17238; KEGG R00161; MetaNetX MNXR95501

49. FMN reductase, EC 1.5.1.-, 1.5.1.36, 1.5.1.39, 1.5.1.41, 1.5.1.42
   FMN C17H19N4O9P + H+ + NADH -> Reduced FMN + NAD+  (cytosol)
   Rhea 21620, 21621; KEGG R05705; MetaNetX MNXR99607

50. L-aspartate oxidase
   L-Aspartate + Ubiquinone-8 -> H+ + Iminoaspartate + Ubiquinol-8  (cytosol)
   Genes: k141_53_127
   Rhea 28683, 28684; MetaNetX MNXR96091

51. L-aspartate oxidase, EC 1.5.99
   L-Aspartate + Fumarate -> H+ + Iminoaspartate + Succinate  (cytosol)
   Genes: k141_53_127
   Rhea 30043, 30044; MetaNetX MNXR96093

52. L-aspartate oxidase, EC 1.4.3.16
   L-Aspartate + O2 -> Hydrogen peroxide + H+ + Iminoaspartate  (cytosol)
   Genes: k141_53_127
   Rhea 25876, 25877; KEGG R00481; MetaNetX MNXR96094

53. 3,4-Dihydroxy-2-butanone-4-phosphate synthase, EC 4.1.99.12
   D-Ribulose 5-phosphate -> 3,4-dihydroxy-2-butanone 4-phosphate + Formate  (cytosol)
   KEGG R07281; MetaNetX MNXR97178

54. 1-Deoxy-D-xylulose kinase, EC 2.7.1
   ATP + 1-deoxy-D-xylulose -> ADP + 1-deoxy-D-xylulose 5-phosphate + H+  (cytosol)
   Genes: k141_32_194
   Rhea 27990, 27991; MetaNetX MNXR97832

55. Erythrose 4-phosphate dehydrogenase, EC 1.2.1.72
   D-Erythrose 4-phosphate + H2O + NAD+ <-> 4-Phospho-D-erythronate + 2 H+ + NADH  (cytosol)
   Genes: k141_53_140
   Rhea 12056, 12057; KEGG R01825; MetaNetX MNXR97842

56. Erythronate 4-phosphate (4per) dehydrogenase, EC 1.1.1.290
   4-Phospho-D-erythronate + NAD+ <-> H+ + NADH + 2-Oxo-3-hydroxy-4-phosphobutanoate  (cytosol)
   Genes: k141_45_24
   Rhea 18829, 18830; KEGG R04210; MetaNetX MNXR102495

57. R01195
   Reduced ferredoxin + H+ + NADP+ -> Oxidized ferredoxin + NADPH  (cytosol)
   Genes: k141_15_77

58. GDP diphosphokinase, EC 2.7.6.5
   ATP + GDP -> AMP + H+ + Guanosine 3',5'-bis(diphosphate)  (cytosol)
   Genes: k141_53_62 or k141_53_97
   Rhea 28098, 28099; MetaNetX MNXR100088

59. Guanosine-3',5'-bis(diphosphate) 3'-diphosphatase, EC 3.1.7.2
   H2O + Guanosine 3',5'-bis(diphosphate) -> GDP + Diphosphate  (cytosol)
   Genes: k141_53_62 or k141_53_97
   Rhea 14253, 14254; KEGG R00336; MetaNetX MNXR103109

60. Glutathione oxidoreductase, EC 1.8.1.7
   Oxidized glutathione + H+ + NADPH <-> 2 Reduced glutathione + NADP+  (cytosol)
   Genes: k141_32_106
   Rhea 11740, 11741; KEGG R00115; MetaNetX MNXR100098

61. Glutathione hydralase (periplasmic), EC 3.4.19.13
   Reduced glutathione + H2O -> Cys Gly + L-Glutamate  (periplasm)
   Rhea 28807, 28808; KEGG R00494; MetaNetX MNXR100136

62. GTP cyclohydrolase I, EC 3.5.4.16
   GTP + H2O -> 2-Amino-4-hydroxy-6-(erythro-1,2,3-trihydroxypropyl)dihydropteridine triphosphate + Formate + H+  (cytosol)
   Genes: k141_32_162
   Rhea 17473, 17474; KEGG R00424; MetaNetX MNXR100453

63. Dihydroneopterin triphosphate pyrophosphatase, EC 3.6.1.67
   2-Amino-4-hydroxy-6-(erythro-1,2,3-trihydroxypropyl)dihydropteridine triphosphate + H2O -> Dihydroneopterin monophosphate + H+ + Diphosphate  (cytosol)
   Genes: k141_23_68 or k141_28_57 or k141_58_7
   Rhea 25302, 25303; KEGG R04638; MetaNetX MNXR97680

64. Dihydroneopterin monophosphate dephosphorylase, EC 3.6.1.-
   Dihydroneopterin monophosphate + H2O -> Dihydroneopterin + Phosphate  (cytosol)
   Genes: k141_23_68 or k141_28_57 or k141_58_7
   Rhea 25306, 25307; KEGG R04621; MetaNetX MNXR126238

65. Dihydroneopterin aldolase reversible, EC 4.1.2.25
   Dihydroneopterin <-> 6-hydroxymethyl dihydropterin + Glycolaldehyde  (cytosol)
   Genes: k141_32_164
   Rhea 10540, 10541; KEGG R03504; MetaNetX MNXR125603

66. 6-hydroxymethyl-dihydropterin pyrophosphokinase, EC 2.7.6.3
   6-hydroxymethyl dihydropterin + ATP -> 6-hydroxymethyl-dihydropterin pyrophosphate + AMP + H+  (cytosol)
   Genes: k141_32_164
   Rhea 11412, 11413; KEGG R03503; MetaNetX MNXR100694

67. GTP diphosphokinase, EC 2.7.6.5
   ATP + GTP -> AMP + Guanosine 3'-diphosphate 5'-triphosphate + H+  (cytosol)
   Genes: k141_53_62 or k141_53_97
   Rhea 22088, 22089; KEGG R00429; MetaNetX MNXR100457

68. Guanosine 3'-diphosphate 5'-triphosphate 3'-diphosphatase, EC 3.1.7.2
   Guanosine 3'-diphosphate 5'-triphosphate + H2O -> GTP + Diphosphate  (cytosol)
   Genes: k141_53_62
   Rhea 33055, 33056; MetaNetX MNXR100094

69. Guanosine-5'-triphosphate,3'-diphosphate diphosphatase, EC 3.6.1.11, 3.6.1.40
   Guanosine 3'-diphosphate 5'-triphosphate + H2O -> H+ + Phosphate + Guanosine 3',5'-bis(diphosphate)  (cytosol)
   Genes: k141_29_16 or k141_46_137
   Rhea 13073, 13074; KEGG R03409; MetaNetX MNXR100099

70. Hydroxyethylthiazole kinase, EC 2.7.1.50
   4-Methyl-5-(2-hydroxyethyl)-thiazole + ATP -> 4-Methyl-5-(2-phosphoethyl)-thiazole + ADP + H+  (cytosol)
   Genes: k141_37_16
   Rhea 24212, 24213; KEGG R04448; MetaNetX MNXR100611

71. Hydroxymethylpyrimidine kinase (ATP), EC 2.7.1.49
   4-Amino-5-hydroxymethyl-2-methylpyrimidine + ATP -> 4-Amino-2-methyl-5-phosphomethylpyrimidine + ADP + H+  (cytosol)
   Genes: k141_37_19
   MetaNetX MNXR143164

72. Isochorismate synthase, EC 5.4.4.2
   Chorismate <-> Isochorismate  (cytosol)
   Rhea 18985, 18986; KEGG R01717; MetaNetX MNXR100784

73. Lipoyl-adenylate protein ligase
   Lipoyl-AMP -> AMP + Lipoate (protein bound)  (cytosol)
   Genes: k141_34_13
   MetaNetX MNXR101080

74. L threonine kinase, EC 2.7.1.177
   ATP + L-Threonine -> ADP + H+ + L-Threonine O-3-phosphate  (cytosol)
   Genes: k141_37_152 or k141_9_19
   Rhea 33707, 33708; KEGG R06531; MetaNetX MNXR101251

75. NAD diphosphatase, EC 3.6.1.22, 3.6.1.9
   H2O + NAD+ -> AMP + 2 H+ + NMN  (cytosol)
   Genes: k141_34_18 or k141_37_79
   Rhea 11800, 11801; KEGG R00103; MetaNetX MNXR101861

76. Nicotinamide-nucleotide adenylyltransferase, EC 2.7.7.1, 2.7.7.18
   ATP + H+ + NMN -> NAD+ + Diphosphate  (cytosol)
   Genes: k141_46_127
   Rhea 21360, 21361; KEGG R00137; MetaNetX MNXR95841

77. NMN nucleosidase, EC 3.2.2.14
   H2O + NMN -> H+ + Nicotinamide + Alpha-D-Ribose 5-phosphate  (cytosol)
   Genes: k141_29_58
   MetaNetX MNXR101971

78. PDBL_4
   Dihydroxyacetone phosphate + L-Glutamine + Alpha-D-Ribose 5-phosphate -> L-Glutamate + 3 H2O + H+ + Phosphate + Pyridoxal 5'-phosphate  (cytosol)
   Genes: k141_46_10 and k141_46_11

79. NAD kinase, EC 2.7.1.23
   ATP + NAD+ -> ADP + H+ + NADP+  (cytosol)
   Genes: k141_46_115
   Rhea 18629, 18630; KEGG R00104; MetaNetX MNXR101882

80. NAD synthase (nh3), EC 6.3.1.5, 6.3.5.1
   ATP + Deamino-NAD+ + Ammonium -> AMP + H+ + NAD+ + Diphosphate  (cytosol)
   Genes: k141_1_14
   Rhea 21188, 21189; KEGG R00189; MetaNetX MNXR101897

81. Nicotinic acid mononucleotide pyrophosphorylase, EC 6.3.4.21
   ATP + H2O + Nicotinate + 5-Phospho-alpha-D-ribose 1-diphosphate -> ADP + Nicotinate D-ribonucleotide + Phosphate + Diphosphate  (cytosol)
   Genes: k141_69_1
   Rhea 36163, 36164; KEGG R01724; MetaNetX MNXR101909

82. PDBL_3
   Dihydroxyacetone phosphate + L-Glutamine + D-Ribulose 5-phosphate -> L-Glutamate + 3 H2O + H+ + Phosphate + Pyridoxal 5'-phosphate  (cytosol)
   Genes: k141_46_10 and k141_46_11

83. Phosphopantothenoylcysteine decarboxylase, EC 4.1.1.36
   N-((R)-4-Phosphopantothenoyl)-L-cysteine + H+ -> CO2 + Pantetheine 4'-phosphate  (cytosol)
   Rhea 16793, 16794; KEGG R03269; MetaNetX MNXR103098

84. Pantetheine-phosphate adenylyltransferase, EC 2.7.7.3
   ATP + H+ + Pantetheine 4'-phosphate -> Dephospho-CoA + Diphosphate  (cytosol)
   Genes: k141_69_6
   Rhea 19801, 19802; KEGG R03035; MetaNetX MNXR95892

85. Dephospho-CoA kinase, EC 2.7.1.24
   ATP + Dephospho-CoA -> ADP + CoA + H+  (cytosol)
   Genes: k141_46_164
   Rhea 18245, 18246; KEGG R00130; MetaNetX MNXR97762

86. O-succinylbenzoate-CoA synthase, EC 4.2.1.113
   2-Succinyl-6-hydroxy-2,4-cyclohexadiene-1-carboxylate -> H2O + O-Succinylbenzoate  (cytosol)
   Rhea 10196, 10197; KEGG R04031; MetaNetX MNXR108605

87. O-succinylbenzoate-CoA ligase, EC 6.2.1.26
   ATP + CoA + O-Succinylbenzoate -> AMP + Diphosphate + O-Succinylbenzoyl-CoA  (cytosol)
   Genes: k141_47_82
   Rhea 17009, 17010; KEGG R04030; MetaNetX MNXR104612

88. Naphthoate synthase, EC 4.1.3.36
   O-Succinylbenzoyl-CoA -> CoA + 1,4-Dihydroxy-2-naphthoate  (cytosol)
   Rhea 15525, 15526; KEGG R04150; MetaNetX MNXR102012

89. Tyrosine lyase, EC 4.1.99.19
   S-Adenosyl-L-methionine + NADPH + L-Tyrosine -> P-Cresol + 5'-Deoxyadenosine + Dehydroglycine + H+ + L-Methionine + NADP+  (cytosol)
   Genes: k141_46_102
   Rhea 26361, 26362; MetaNetX MNXR104993

90. 5'-deoxyadenosine nuclosidase
   5'-Deoxyadenosine + H2O -> 5'-deoxyribose + Adenine  (cytosol)
   Genes: k141_69_34
   Rhea 29859, 29860; MetaNetX MNXR95069

91. Uroporphyrinogen-III synthase, EC 4.2.1.75
   Hydroxymethylbilane -> H2O + Uroporphyrinogen III  (cytosol)
   Rhea 18965, 18966; KEGG R03165; MetaNetX MNXR105139

92. Uroporphyrinogen decarboxylase (uroporphyrinogen III), EC 4.1.1.37
   4 H+ + Uroporphyrinogen III -> 4 CO2 + Coproporphyrinogen III  (cytosol)
   Rhea 19865, 19866; KEGG R03197; MetaNetX MNXR105140

93. Coproporphyrinogen oxidase (O2 required), EC 1.3.3.3
   Coproporphyrinogen III + 2 H+ + O2 -> 2 CO2 + 2 H2O + Protoporphyrinogen IX  (cytosol)
   Genes: k141_47_93
   Rhea 18257, 18258; KEGG R03220; MetaNetX MNXR96880

94. Protoporphyrinogen oxidase (aerobic), EC 1.3.3.4
   1.5 O2 + Protoporphyrinogen IX -> 3 H2O + Protoporphyrin  (cytosol)
   MetaNetX MNXR103128

95. Ferrochelatase, EC 4.99.1.1
   Fe2+ + Protoporphyrin -> 2 H+ + Protoheme  (cytosol)
   Rhea 22584, 22585; KEGG R00310; MetaNetX MNXR99471

96. Oxygen Independent coproporphyrinogen-III oxidase, EC 1.3.98.3, 1.3.99.22
   2 S-Adenosyl-L-methionine + Coproporphyrinogen III -> 2 CO2 + 2 5'-Deoxyadenosine + 2 L-Methionine + Protoporphyrinogen IX  (cytosol)
   Genes: k141_47_93
   Rhea 15425, 15426; KEGG R06895; MetaNetX MNXR96881

97. 3-methyl-2-oxobutanoate hydroxymethyltransferase, EC 2.1.2.11
   3-Methyl-2-oxobutanoate + H2O + 5,10-Methylenetetrahydrofolate -> 2-Dehydropantoate + 5,6,7,8-Tetrahydrofolate  (cytosol)
   Rhea 11824, 11825; KEGG R01226; MetaNetX MNXR101702

98. 2-dehydropantoate 2-reductase, EC 1.1.1.169
   2-Dehydropantoate + H+ + NADPH -> NADP+ + (R)-Pantoate  (cytosol)
   Genes: k141_15_58
   Rhea 16233, 16234; KEGG R02472; MetaNetX MNXR97779

99. Pantothenate synthase, EC 6.3.2.1
   Beta-Alanine + ATP + (R)-Pantoate -> AMP + H+ + (R)-Pantothenate + Diphosphate  (cytosol)
   Genes: k141_31_25
   Rhea 10912, 10913; KEGG R02473; MetaNetX MNXR102345

100. Pantothenate kinase, EC 2.7.1.33
   ATP + (R)-Pantothenate -> D-4'-Phosphopantothenate + ADP + H+  (cytosol)
   Genes: k141_28_48
   Rhea 16373, 16374; KEGG R03018; MetaNetX MNXR103050

101. 4-Hydroxy-L-threonine kinase, EC 2.7.1
   4-Hydroxy-L-threonine + ATP -> ADP + H+ + O-Phospho-4-hydroxy-L-threonine  (cytosol)
   Rhea 28787, 28788; MetaNetX MNXR95023

102. 4-Hydroxy-L-threonine synthase, EC 4.2.3.1
   H2O + O-Phospho-4-hydroxy-L-threonine -> 4-Hydroxy-L-threonine + Phosphate  (cytosol)
   Genes: k141_46_123
   Rhea 30659, 30660; KEGG R05086; MetaNetX MNXR95024

103. Pyridoxine 5-phosphate phosphatase, EC 3.1.3.74
   H2O + Pyridoxine 5'-phosphate -> Phosphate + Pyridoxine  (cytosol)
   Genes: k141_21_62
   Rhea 25112, 25113; KEGG R01911; MetaNetX MNXR102440

104. Pyridoxine kinase, EC 2.7.1.35
   ATP + Pyridoxine -> ADP + H+ + Pyridoxine 5'-phosphate  (cytosol)
   Genes: k141_24_11
   Rhea 25108, 25109; KEGG R01909; MetaNetX MNXR103362